One subsystem of SRR9220490.asm1 (Gibbons-Lab/2021_microbiome_course_data), a genome-scale metabolic model of an organism or community that the file does not name: 23 reactions and 27 genes.
The model file names no subsystems; reactions are grouped by the subsystem or pathway that their identifiers have in BiGG, VMH, KEGG or MetaCyc, so a group may be only a fragment of its pathway.

reaction | equation | compartment | EC | gene rule | PMID
GABA transport via ABC system  periplasm | 4-Aminobutanoate [periplasm] + ATP [cytosol] + H2O [cytosol] → 4-Aminobutanoate [cytosol] + ADP [cytosol] + H+ [cytosol] + Phosphate [cytosol] | several | - | k141_13_27 and k141_164_35 and k141_94_77 | -
L Alaninylglutamate  LalaLglu  transport via ABC system  periplasm | L-alanine-L-glutamate [periplasm] + ATP [cytosol] + H2O [cytosol] → L-alanine-L-glutamate [cytosol] + ADP [cytosol] + H+ [cytosol] + Phosphate [cytosol] | several | - | k141_142_51 and k141_142_52 and k141_142_53 and k141_142_54 and k141_142_55 | -
L Alaninylhistidine  Ala His  transport via ABC system  periplasm | L alaninylhistidine [periplasm] + ATP [cytosol] + H2O [cytosol] → ADP [cytosol] + L alaninylhistidine [cytosol] + H+ [cytosol] + Phosphate [cytosol] | several | - | k141_142_51 and k141_142_52 and k141_142_53 and k141_142_54 and k141_142_55 | -
L Alaninylleucine  Ala Leu  transport via ABC system  periplasm | L alaninylleucine [periplasm] + ATP [cytosol] + H2O [cytosol] → ADP [cytosol] + L alaninylleucine [cytosol] + H+ [cytosol] + Phosphate [cytosol] | several | - | k141_142_51 and k141_142_52 and k141_142_53 and k141_142_54 and k141_142_55 | -
L Alaninylthreonine  Ala thr  transport via ABC system  periplasm | L alaninylthreonine [periplasm] + ATP [cytosol] + H2O [cytosol] → ADP [cytosol] + L alaninylthreonine [cytosol] + H+ [cytosol] + Phosphate [cytosol] | several | - | k141_142_51 and k141_142_52 and k141_142_53 and k141_142_54 and k141_142_55 | -
L Alaninyltryptophan  Ala Trp  transport via ABC system  periplasm | L alaninyltryptophan [periplasm] + ATP [cytosol] + H2O [cytosol] → ADP [cytosol] + L alaninyltryptophan [cytosol] + H+ [cytosol] + Phosphate [cytosol] | several | - | k141_142_51 and k141_142_52 and k141_142_53 and k141_142_54 and k141_142_55 | -
Carnosine transport via ABC system  periplasm | ATP [cytosol] + L-Carnosine [periplasm] + H2O [cytosol] → ADP [cytosol] + L-Carnosine [cytosol] + H+ [cytosol] + Phosphate [cytosol] | several | - | k141_142_51 and k141_142_52 and k141_142_53 and k141_142_54 and k141_142_55 | -
D Ornithine transport via ABC system  periplasm | ATP [cytosol] + H2O [cytosol] + D-Ornithine [periplasm] → ADP [cytosol] + H+ [cytosol] + D-Ornithine [cytosol] + Phosphate [cytosol] | several | - | k141_94_72 and k141_97_54 and k141_97_55 and k141_97_56 | -
D valine transport via ABC system  periplasm | ATP [cytosol] + H2O [cytosol] + D Valine [periplasm] → ADP [cytosol] + H+ [cytosol] + Phosphate [cytosol] + D Valine [cytosol] | several | - | k141_125_117 and k141_125_118 and k141_125_119 and k141_125_120 and k141_125_123 | -
L Glycinylglutamine  Gly Gln  transport via ABC system  periplasm | ATP [cytosol] + L glycinylglutamine [periplasm] + H2O [cytosol] → ADP [cytosol] + L glycinylglutamine [cytosol] + H+ [cytosol] + Phosphate [cytosol] | several | - | k141_142_51 and k141_142_52 and k141_142_53 and k141_142_54 and k141_142_55 | -
L Glycinylglutamate  Gly Glu  transport via ABC system  periplasm | ATP [cytosol] + L glycinylglutamate [periplasm] + H2O [cytosol] → ADP [cytosol] + L glycinylglutamate [cytosol] + H+ [cytosol] + Phosphate [cytosol] | several | - | k141_142_51 and k141_142_52 and k141_142_53 and k141_142_54 and k141_142_55 | -
L Glycinilglycine  Gly Gly  transport via ABC system  periplasm | ATP [cytosol] + Glycylglycine [periplasm] + H2O [cytosol] → ADP [cytosol] + Glycylglycine [cytosol] + H+ [cytosol] + Phosphate [cytosol] | several | - | k141_142_51 and k141_142_52 and k141_142_53 and k141_142_54 and k141_142_55 | -
L Glycinylmethionine  Gly Met  transport via ABC system  periplasm | ATP [cytosol] + L Glycinylmethionine [periplasm] + H2O [cytosol] → ADP [cytosol] + L Glycinylmethionine [cytosol] + H+ [cytosol] + Phosphate [cytosol] | several | - | k141_142_51 and k141_142_52 and k141_142_53 and k141_142_54 and k141_142_55 | -
L Glycinilphenylalanin  Gly Phe  transport via ABC system  periplasm | ATP [cytosol] + Glycylphenylalanine [periplasm] + H2O [cytosol] → ADP [cytosol] + Glycylphenylalanine [cytosol] + H+ [cytosol] + Phosphate [cytosol] | several | - | k141_142_51 and k141_142_52 and k141_142_53 and k141_142_54 and k141_142_55 | -
L Glycinylserine  Gly Ser  transport via ABC system  periplasm | ATP [cytosol] + L glycinylserine [periplasm] + H2O [cytosol] → ADP [cytosol] + L glycinylserine [cytosol] + H+ [cytosol] + Phosphate [cytosol] | several | - | k141_142_51 and k141_142_52 and k141_142_53 and k141_142_54 and k141_142_55 | -
L Histidinylglycine  His Gly  transport via ABC system  periplasm | ATP [cytosol] + H2O [cytosol] + L histidinylglycine [periplasm] → ADP [cytosol] + H+ [cytosol] + L histidinylglycine [cytosol] + Phosphate [cytosol] | several | - | k141_142_51 and k141_142_52 and k141_142_53 and k141_142_54 and k141_142_55 | -
L Histidinylhistidine  His His  transport via ABC system  periplasm | ATP [cytosol] + H2O [cytosol] + L histidinylhistidine [periplasm] → ADP [cytosol] + H+ [cytosol] + L histidinylhistidine [cytosol] + Phosphate [cytosol] | several | - | k141_142_51 and k141_142_52 and k141_142_53 and k141_142_54 and k141_142_55 | -
L leucylleucine  leuleu  transport via ABC system  periplasm | ATP [cytosol] + H2O [cytosol] + Leucylleucine [periplasm] → ADP [cytosol] + H+ [cytosol] + Leucylleucine [cytosol] + Phosphate [cytosol] | several | - | k141_142_51 and k141_142_52 and k141_142_53 and k141_142_54 and k141_142_55 | -
Phenylacetaldehyde transport via ABC system  periplasm | ATP [cytosol] + H2O [cytosol] + Phenylacetaldehyde [periplasm] → ADP [cytosol] + H+ [cytosol] + Phenylacetaldehyde [cytosol] + Phosphate [cytosol] | several | - | k141_94_20 | -
Phenyl ethylamine transport via ABC system  periplasm | ATP [cytosol] + H2O [cytosol] + Phenethylamine [periplasm] → ADP [cytosol] + H+ [cytosol] + Phenethylamine [cytosol] + Phosphate [cytosol] | several | - | k141_94_20 | -
Siroheme transport via ABC system  periplasm to cytosol | ATP [cytosol] + H2O [cytosol] + Siroheme [periplasm] → ADP [cytosol] + H+ [cytosol] + Phosphate [cytosol] + Siroheme [cytosol] | several | - | k141_86_13 and k141_86_14 and k141_86_18 | -
Urea transport via ABC system (periplasm) | ATP [cytosol] + H2O [cytosol] + Urea [periplasm] → ADP [cytosol] + H+ [cytosol] + Phosphate [cytosol] + Urea [cytosol] | several | - | k141_125_117 and k141_125_118 and k141_125_120 | -
Pentanesulfonate transport via ABC system  periplasm | ATP [cytosol] + H2O [cytosol] + Pentanesulfonate [periplasm] → ADP [cytosol] + H+ [cytosol] + Pentanesulfonate [cytosol] + Phosphate [cytosol] | several | - | (k141_38_92 and k141_38_94 and k141_38_95) or (k141_83_5 and k141_83_6 and k141_83_7) | -

Genes: k141_13_27, k141_164_35, k141_94_77, k141_142_51, k141_142_52, k141_142_53, k141_142_54, k141_142_55, k141_94_72, k141_97_54, k141_97_55, k141_97_56, k141_125_117, k141_125_118, k141_125_119, k141_125_120, k141_125_123, k141_94_20, k141_86_13, k141_86_14, k141_86_18, k141_38_92, k141_38_94, k141_38_95, k141_83_5, k141_83_6, k141_83_7

Subsystem: Transport, ABC system